One subsystem of Path2Models BMID000000140377, a genome-scale metabolic model of Sulfurospirillum deleyianum (strain ATCC 51133 / DSM 6946 / 5175): 3 reactions and 2 genes.
The model assigns no subsystems; reactions are grouped by the KEGG pathway of their KEGG reaction, so a group may be only a fragment of its pathway. Arrows are two-way because the pipeline did not curate directions.

1. L-Valine:2-oxoglutarate aminotransferase, EC 2.6.1.42, 2.6.1.6
   3-methyl-2-oxobutanoate + L-glutamate <=> L-valine zwitterion + 2-oxoglutarate  (intracellular)
   Genes: Sdel_0180 or MetaCyc_GHVA_187_MONOMER

2. L-Isoleucine:2-oxoglutarate aminotransferase, EC 2.6.1.42, 2.6.1.67
   2-oxoglutarate + L-isoleucine zwitterion <=> (S)-3-methyl-2-oxovalerate + L-glutamate  (intracellular)
   Genes: Sdel_0180 or MetaCyc_GHVA_187_MONOMER

3. L-Leucine:2-oxoglutarate aminotransferase, EC 2.6.1.42, 2.6.1.6, 2.6.1.67
   4-methyl-2-oxopentanoate + L-glutamate <=> L-leucine zwitterion + 2-oxoglutarate  (intracellular)
   Genes: Sdel_0180 or MetaCyc_GHVA_187_MONOMER

Genes: Sdel_0180, MetaCyc_GHVA_187_MONOMER

Subsystem: Glucosinolate biosynthesis